Path2Models BMID000000142345: Valine, leucine and isoleucine biosynthesis
Organism: Helicobacter cinaedi (strain PAGU611)
24 reactions and 10 genes.
The model assigns no subsystems; reactions are grouped by the KEGG pathway of their KEGG reaction, so a group may be only a fragment of its pathway. Arrows are two-way because the pipeline did not curate directions.

1. R03898 (MNXR15483_i), EC 4.2.1.35
   H2O + citraconate(2-) <=> D-erythro-3-methylmalate(2-)  (intracellular)
   Genes: leuC [HCN_2072] or leuD [HCN_2073]
   KEGG R03898

2. (2R,3S)-3-methylmalate:NAD+ oxidoreductase (MNXR14719_i), EC 1.1.1.85, 1.1.1.n5
   NADH(2-) + CO(2) + 2-oxobutanoate <=> D-erythro-3-methylmalate(2-) + NAD(+)  (intracellular)
   Genes: leuB [HCN_2074]
   KEGG R00994

3. 3-Isopropylmalate:NAD+ oxidoreductase (MNXR3132_i), EC 1.1.1.85
   H(+) + NADH(2-) + (2S)-2-isopropyl-3-oxosuccinate(2-) <=> NAD(+) + (2R,3S)-3-isopropylmalate(2-)  (intracellular)
   Genes: leuB [HCN_2074]
   KEGG R04426

4. 3-Isopropylmalate hydro-lyase (MNXR3133_i), EC 4.2.1.33
   (2R,3S)-3-isopropylmalate(2-) <=> 2-isopropylmaleate(2-) + H2O  (intracellular)
   Genes: leuC [HCN_2072] or leuD [HCN_2073]
   KEGG R04001

5. 2-Isopropylmalate hydro-lyase (MNXR3134_i), EC 4.2.1.33
   (2S)-2-isopropylmalate(2-) <=> 2-isopropylmaleate(2-) + H2O  (intracellular)
   Genes: leuC [HCN_2072] or leuD [HCN_2073]
   KEGG R03968

6. L-leucine:NAD+ oxidoreductase (deaminating) (MNXR5732_i), EC 1.4.1.9
   H(+) + NADH(2-) + NH4(+) + 4-methyl-2-oxopentanoate <=> L-leucine zwitterion + H2O + NAD(+)  (intracellular)
   Genes: HCN_RS03265 [HCN_0638]
   KEGG R01088

7. L-Leucine:2-oxoglutarate aminotransferase (MNXR31792_i), EC 2.6.1.42, 2.6.1.6, 2.6.1.67
   4-methyl-2-oxopentanoate + L-glutamate <=> L-leucine zwitterion + 2-oxoglutarate  (intracellular)
   Genes: HCN_RS03265 [HCN_0638]
   KEGG R01090

8. L-Valine:2-oxoglutarate aminotransferase (MNXR32586_i), EC 2.6.1.42, 2.6.1.6
   3-methyl-2-oxobutanoate + L-glutamate <=> L-valine zwitterion + 2-oxoglutarate  (intracellular)
   Genes: HCN_RS03265 [HCN_0638]
   KEGG R01214

9. L-Isoleucine:2-oxoglutarate aminotransferase (MNXR31743_i), EC 2.6.1.42, 2.6.1.67
   2-oxoglutarate + L-isoleucine zwitterion <=> (S)-3-methyl-2-oxovalerate + L-glutamate  (intracellular)
   Genes: HCN_RS03265 [HCN_0638]
   KEGG R02199

10. (R)-2,3-Dihydroxy-3-methylpentanoate hydro-lyase (MNXR1536_i), EC 4.2.1.9
   H2O + (S)-3-methyl-2-oxovalerate <=> (2R,3R)-2,3-dihydroxy-3-methylpentanoate  (intracellular)
   Genes: ilvD [HCN_0371]
   KEGG R05070

11. (R)-2,3-Dihydroxy-3-methylpentanoate:NADP+ oxidoreductase (isomerizing) (MNXR15892_i), EC 1.1.1.86
   H(+) + (R)-3-hydroxy-3-methyl-2-oxopentanoate + NADPH <=> (2R,3R)-2,3-dihydroxy-3-methylpentanoate + NADP(+)  (intracellular)
   Genes: ilvC [HCN_2036]
   KEGG R05068

12. (R)-2,3-Dihydroxy-3-methylbutanoate:NADP+ oxidoreductase (isomerizing) (MNXR15675_i), EC 1.1.1.86
   H(+) + 3-hydroxy-3-methyl-2-oxobutanoate + NADPH <=> NADP(+) + 2,3-dihydroxy-3-methylbutanoate  (intracellular)
   Genes: ilvC [HCN_2036]
   KEGG R04440

13. 2,3-Dihydroxy-3-methylbutanoate hydro-lyase (MNXR1535_i), EC 4.2.1.9
   2,3-dihydroxy-3-methylbutanoate <=> H2O + 3-methyl-2-oxobutanoate  (intracellular)
   Genes: ilvD [HCN_0371]
   KEGG R01209, R04441

14. acetyl-CoA:3-methyl-2-oxobutanoate C-acetyltransferase (thioester-hydrolysing, carboxymethyl-forming) (MNXR3135_i), EC 2.3.3.13, 4.1.3.12
   H2O + acetyl-CoA(4-) + 3-methyl-2-oxobutanoate <=> H(+) + CoA + (2S)-2-isopropylmalate(2-)  (intracellular)
   Genes: HCN_RS10400 [HCN_2070]
   KEGG R01213

15. L-Valine:pyruvate aminotransferase (MNXR5342_i), EC 2.6.1.66
   3-methyl-2-oxobutanoate + L-alanine zwitterion <=> L-valine zwitterion + pyruvate  (intracellular)
   Genes: HCN_RS03265 [HCN_0638]
   KEGG R01215

16. pyruvate:2-oxobutanoate acetaldehydetransferase (decarboxylating) (MNXR385_i), EC 2.2.1.6, 4.1.3.18
   H(+) + 2-oxobutanoate + pyruvate <=> (S)-2-hydroxy-2-ethyl-3-oxobutanoate + CO(2)  (intracellular)
   Genes: ilvN [HCN_1726] or HCN_RS08670 [HCN_1727]
   KEGG R08648

17. (S)-2-Aceto-2-hydroxybutanoate:NADP+ oxidoreductase (isomerizing) (MNXR15893_i), EC 1.1.1.86, 5.4.99.3
   (S)-2-hydroxy-2-ethyl-3-oxobutanoate <=> (R)-3-hydroxy-3-methyl-2-oxopentanoate  (intracellular)
   Genes: ilvC [HCN_2036]
   KEGG R05069

18. pyruvate:pyruvate acetaldehydetransferase (decarboxylating) (MNXR392_i), EC 2.2.1.6, 4.1.3.18
   H(+) + 2 pyruvate <=> CO(2) + 2-acetyllactate  (intracellular)
   Genes: ilvN [HCN_1726] or HCN_RS08670 [HCN_1727]
   KEGG R00006, R00226

19. 2-Acetolactate methylmutase (MNXR6714_i), EC 1.1.1.86, 5.4.99.3
   3-hydroxy-3-methyl-2-oxobutanoate <=> 2-acetyllactate  (intracellular)
   Genes: ilvC [HCN_2036]
   KEGG R03052, R05071

20. R01652 (MNXR3962_i), EC 1.1.1.85
   H(+) + (2S)-2-isopropyl-3-oxosuccinate(2-) <=> CO(2) + 4-methyl-2-oxopentanoate  (intracellular)
   Genes: leuB [HCN_2074]
   KEGG R01652

21. L-Valine:NAD+ oxidoreductase(deaminating) (MNXR14818_i), EC 1.4.1.23, 1.4.1.9
   H(+) + NADH(2-) + NH4(+) + 3-methyl-2-oxobutanoate <=> L-valine zwitterion + H2O + NAD(+)  (intracellular)
   Genes: HCN_RS03265 [HCN_0638]
   KEGG R01434

22. L-Isoleucine:NAD+ oxidoreductase(deaminating) (MNXR14982_i), EC 1.4.1.9
   H2O + L-isoleucine zwitterion + NAD(+) <=> H(+) + NADH(2-) + NH4(+) + (S)-3-methyl-2-oxovalerate  (intracellular)
   Genes: HCN_RS03265 [HCN_0638]
   KEGG R02196

23. L-threonine ammonia-lyase (2-oxobutanoate-forming) (MNXR5058_i), EC 4.3.1.19
   NH4(+) + 2-oxobutanoate <=> L-threonine zwitterion  (intracellular)
   Genes: ilvA [HCN_1775]
   KEGG R00996

24. (R)-2-Methylmalate hydro-lyase (MNXR7636_i), EC 4.2.1.35
   H2O + citraconate(2-) <=> D-citramalate(2-)  (intracellular)
   Genes: leuC [HCN_2072] or leuD [HCN_2073]
   KEGG R03896